One subsystem of Lreu_MM2_3 (Lactobacillus_reuteri_MM41A_GEM), a genome-scale metabolic model of Limosilactobacillus reuteri: 40 reactions and 23 genes.
The model file names no subsystems; reactions are grouped by the subsystem or pathway that their identifiers have in BiGG, VMH, KEGG or MetaCyc, so a group may be only a fragment of its pathway.

1. 2 Methylbutanal transport  extracellular
   2 methylbutyraldehyde [cytosol] ⇌ 2 methylbutyraldehyde [extracellular space]

2. 4 aminobutyrate reversible transport in via proton symport
   4-Aminobutanoate [extracellular space] + H+ [extracellular space] ⇌ 4-Aminobutanoate [cytosol] + H+ [cytosol]

3. Acetaldehyde reversible transport
   Acetaldehyde [extracellular space] ⇌ Acetaldehyde [cytosol]

4. N-acetyl-D-mannosamine transport via PTS
   N-Acetyl-D-mannosamine [extracellular space] + Phosphoenolpyruvate [cytosol] → N-Acetyl-D-mannosamine 6-phosphate [cytosol] + Pyruvate [cytosol]

5. Pyruvate transport in via proton symport
   H+ [extracellular space] + Pyruvate [extracellular space] ⇌ H+ [cytosol] + Pyruvate [cytosol]

6. Acetate reversible transport via proton symport
   Acetate [extracellular space] + H+ [extracellular space] ⇌ Acetate [cytosol] + H+ [cytosol]

7. adenine transport via proton symport reversible
   Adenine [default] + H+ [extracellular space] ⇌ Adenine [cytosol] + H+ [cytosol]
   Genes: HMPREF0535_RS08285

8. 2 oxoglutarate reversible transport via symport
   2-Oxoglutarate [extracellular space] + H+ [extracellular space] ⇌ 2-Oxoglutarate [cytosol] + H+ [cytosol]

9. L alanine reversible transport via proton symport
   L-Alanine [extracellular space] + H+ [extracellular space] ⇌ L-Alanine [cytosol] + H+ [cytosol]
   Genes: HMPREF0535_RS08495 or LLMG_RS01930_missing

10. L arabinoase extracellular transport
   L-Arabinose [default] ⇌ L-Arabinose [cytosol]
   Genes: HMPREF0535_RS05110

11. L-arginine transport in via proton symport
   L-Arginine [extracellular space] + H+ [extracellular space] → L-Arginine [cytosol] + H+ [cytosol]
   Genes: HMPREF0535_RS05260

12. Citrate reversible transport via symport
   Citrate [extracellular space] + H+ [extracellular space] → Citrate [cytosol] + H+ [cytosol] Closed in the default model.

13. CO2 transporter via diffusion
   CO2 [extracellular space] ⇌ CO2 [cytosol]

14. cytosine transport inout via proton symporter
   Cytosine [default] + H+ [extracellular space] ⇌ Cytosine [cytosol] + H+ [cytosol]
   Genes: HMPREF0535_RS08285

15. L cysteine reversible transport via proton symport
   L-Cysteine [extracellular space] + H+ [extracellular space] → L-Cysteine [cytosol] + H+ [cytosol]

16. Cobalt transport via ABC system
   ATP [cytosol] + Co2+ [extracellular space] + H2O [cytosol] → ADP [cytosol] + Co2+ [cytosol] + H+ [cytosol] + Phosphate [cytosol]
   Genes: HMPREF0535_RS01860 or HMPREF0535_RS01850 or HMPREF0535_RS00610 or HMPREF0535_RS00605 or HMPREF0535_RS01855 or HMPREF0535_RS00600

17. Ethanol reversible transport
   Ethanol [extracellular space] ⇌ Ethanol [cytosol]

18. L fucose transport via proton symport
   L-Fucose [default] + H+ [extracellular space] ⇌ L-Fucose [default] + H+ [cytosol]
   Genes: HMPREF0535_RS05475

19. Glycoaldehydye reversible transport
   Glycolaldehyde [extracellular space] ⇌ Glycolaldehyde [cytosol]

20. Glycerol transport via channel
   Glycerol [extracellular space] → Glycerol [cytosol]
   Genes: LLMG_RS04450_missing or HMPREF0535_RS02075 or LLMG_RS11665_missing

21. Glycine reversible transport via proton symport
   Glycine [extracellular space] + H+ [extracellular space] ⇌ Glycine [cytosol] + H+ [cytosol]
   Genes: HMPREF0535_RS08495 or LLMG_RS01930_missing

22. Guanine reversible transport via proton symport
   Guanine [extracellular space] + H+ [extracellular space] → Guanine [cytosol] + H+ [cytosol]
   Genes: HMPREF0535_RS08285 or HMPREF0535_RS05020

23. H2O transport via diffusion
   H2O [extracellular space] ⇌ H2O [cytosol]

24. Hypoxanthine reversible transport via proton symport
   H+ [extracellular space] + Hypoxanthine [extracellular space] → H+ [cytosol] + Hypoxanthine [cytosol]
   Genes: HMPREF0535_RS05020

25. lactose transport in/out via proton symport
   H+ [extracellular space] + Lactose [extracellular space] ⇌ H+ [cytosol] + Lactose [cytosol]
   Genes: HMPREF0535_RS07635 or HMPREF0535_RS02155

26. L lysine reversible transport via proton symport
   H+ [extracellular space] + L-Lysine [extracellular space] ⇌ H+ [cytosol] + L-Lysine [cytosol]
   Genes: HMPREF0535_RS00855 or LLMG_RS01980_missing

27. L lactate reversible transport via proton symport
   H+ [extracellular space] + L-Lactate [extracellular space] ⇌ H+ [cytosol] + L-Lactate [cytosol]

28. maltose transport in via proton symport
   H+ [extracellular space] + Maltose [default] → H+ [cytosol] + Maltose [cytosol]
   Genes: HMPREF0535_RS03300

29. melibiose transport in via symport
   H+ [extracellular space] + Melibiose [default] → H+ [cytosol] + Melibiose [default]
   Genes: HMPREF0535_RS02155

30. L methionine reversible transport via proton symport
   H+ [extracellular space] + L-Methionine [extracellular space] → H+ [cytosol] + L-Methionine [cytosol]

31. Nicotinic acid transport
   Nicotinate [extracellular space] → Nicotinate [cytosol]

32. Ammonia reversible transport
   Ammonium [extracellular space] ⇌ Ammonium [cytosol]
   Genes: HMPREF0535_RS00415

33. NMN permease
   NMN [extracellular space] → NMN [cytosol]
   Genes: LLMG_RS08645_missing

34. O2 transport  diffusion
   O2 [extracellular space] → O2 [cytosol] Closed in the default model.

35. Orotic acid transport inout via proton symporter
   H+ [extracellular space] + Orotate [extracellular space] ⇌ H+ [cytosol] + Orotate [cytosol]

36. Phenylacetaldehyde transport  extracellular
   Phenylacetaldehyde [cytosol] ⇌ Phenylacetaldehyde [extracellular space]

37. Pantothenate reversible transport via proton symport
   H+ [extracellular space] + (R)-Pantothenate [extracellular space] ⇌ H+ [cytosol] + (R)-Pantothenate [cytosol]

38. Ribose transport in via proton symporter
   H+ [extracellular space] + D-Ribose [extracellular space] → H+ [cytosol] + D-Ribose [cytosol]

39. Succinate transport via proton symport
   H+ [extracellular space] + Succinate [extracellular space] ⇌ H+ [cytosol] + Succinate [cytosol]

40. trehalose transport in/out via proton symport
   H+ [extracellular space] + Trehalose [extracellular space] ⇌ H+ [cytosol] + Trehalose [cytosol]
   Genes: HMPREF0535_RS03300

Subsystem: Transport, extracellular